One subsystem of 892_or_mb1_mdr_rdr_dp_mb2_lib_bz_fix (JorgeAEP/JorgeEspejel_MasterThesis), a genome-scale metabolic model of an organism or community that the file does not name: 17 reactions and 32 genes.
The model file names no subsystems; reactions are grouped by the subsystem or pathway that their identifiers have in BiGG, VMH, KEGG or MetaCyc, so a group may be only a fragment of its pathway.

1. Aminopropanol dehydrogenase reversible, EC 1.1.1.75, 2.3.1.37
   Aminoacetone + H+ + NADH <-> 1-Aminopropan-2-ol + NAD+  (cytosol)
   Genes: OIDAAP_01581

2. Aspartate kinase, EC 2.7.2.4
   L-Aspartate + ATP <-> 4-Phospho-L-aspartate + ADP  (cytosol)
   Genes: OIDAAP_01879

3. Aspartate-semialdehyde dehydrogenase, EC 1.2.1.11
   L-Aspartate 4-semialdehyde + NADP+ + Phosphate <-> 4-Phospho-L-aspartate + H+ + NADPH  (cytosol)
   Genes: OIDAAP_03901

4. L-allo-threonine dehydrogenase, EC 1.1.1.381
   L-Allo-threonine + NADP+ <-> L-2-Amino-3-oxobutanoate + H+ + NADPH  (cytosol)
   Genes: OIDAAP_02680 or OIDAAP_03626

5. Homoserine dehydrogenase (NADPH), EC 1.1.1.3
   L-Homoserine + NADP+ <-> L-Aspartate 4-semialdehyde + H+ + NADPH  (cytosol)
   Genes: OIDAAP_00181

6. Dihydrodipicolinate synthase
   L-Aspartate 4-semialdehyde + Pyruvate -> 2,3-Dihydrodipicolinate + 2 H2O + H+  (cytosol)
   Genes: OIDAAP_00367 or OIDAAP_00980 or OIDAAP_01705 or OIDAAP_01824 or OIDAAP_04226 or OIDAAP_05580 or OIDAAP_05609

7. Dihydrodipicolinate reductase (NADPH), EC 1.3.1.26
   2,3-Dihydrodipicolinate + H+ + NADPH -> NADP+ + 2,3,4,5-Tetrahydrodipicolinate  (cytosol)
   Genes: OIDAAP_02740 or OIDAAP_05063

8. Tetrahydrodipicolinate succinylase, EC 2.3.1.117
   H2O + Succinyl-CoA + 2,3,4,5-Tetrahydrodipicolinate -> CoA + N-Succinyl-2-L-amino-6-oxoheptanedioate  (cytosol)
   Genes: OIDAAP_02906 or OIDAAP_06285

9. Succinyldiaminopimelate transaminase, EC 2.6.1.17
   2-Oxoglutarate + N-Succinyl-LL-2,6-diaminoheptanedioate <-> L-Glutamate + N-Succinyl-2-L-amino-6-oxoheptanedioate  (cytosol)
   Genes: OIDAAP_03507 or OIDAAP_03590

10. Homoserine kinase, EC 2.7.1.39
   ATP + L-Homoserine -> ADP + H+ + O-Phospho-L-homoserine  (cytosol)
   Genes: OIDAAP_02438

11. Threonine synthase, EC 4.2.3.1
   H2O + O-Phospho-L-homoserine -> Phosphate + L-Threonine  (cytosol)
   Genes: OIDAAP_02429

12. Threonine aldolase, EC 4.1.2.48, 4.1.2.5
   L-Threonine -> Acetaldehyde + Glycine  (cytosol)
   Genes: OIDAAP_00580 or OIDAAP_01782 or OIDAAP_04417

13. Succinyl-diaminopimelate desuccinylase, EC 3.5.1.18
   H2O + N-Succinyl-LL-2,6-diaminoheptanedioate -> LL-2,6-Diaminoheptanedioate + Succinate  (cytosol)
   Genes: OIDAAP_01507 or OIDAAP_02726 or OIDAAP_05209 or OIDAAP_05899

14. Diaminopimelate epimerase, EC 5.1.1.7
   LL-2,6-Diaminoheptanedioate <-> Meso-2,6-Diaminoheptanedioate  (cytosol)
   Genes: OIDAAP_05085

15. Diaminopimelate decarboxylase, EC 4.1.1.20
   Meso-2,6-Diaminoheptanedioate + H+ -> CO2 + L-Lysine  (cytosol)
   Genes: OIDAAP_02555 or OIDAAP_04465

16. Lysine decarboxylase, EC 4.1.1.18
   H+ + L-Lysine -> 1,5-Diaminopentane + CO2  (cytosol)
   Genes: OIDAAP_02349

17. L-allo-Threonine Aldolase
   L-Allo-threonine -> Acetaldehyde + Glycine  (cytosol)
   Genes: OIDAAP_00580 or OIDAAP_01782 or OIDAAP_04417

Subsystem: Threonine and Lysine Metabolism